AGORA2 Escherichia coli STEC 7v: Histidine metabolism
Organism: Escherichia coli STEC 7v
12 reactions and 9 genes.

1. ATP phosphoribosyltransferase (ATPPRT), EC 2.4.2.17
   ATP + 5-Phospho-alpha-D-ribose 1-diphosphate → Diphosphate + 1-(5-Phosphoribosyl)-ATP  (cytosol)
   Genes: 754082.3.2354_1.peg
   MetaNetX MNXR68424

2. phosphoribosyl-ATP pyrophosphatase (PRATPP), EC 3.6.1.31
   H2O + 1-(5-Phosphoribosyl)-ATP → H+ + Diphosphate + 1-(5-Phosphoribosyl)-AMP  (cytosol)
   Genes: 754082.3.2361_5_4.peg
   MetaNetX MNXR4426

3. phosphoribosyl-AMP cyclohydrolase (PRAMPC), EC 3.5.4.19
   H2O + 1-(5-Phosphoribosyl)-AMP → 1-(5-Phosphoribosyl)-5-[(5-phosphoribosylamino)methylideneamino]imidazole-4-carboxamide  (cytosol)
   Genes: 754082.3.2361_5_4.peg
   MetaNetX MNXR4424

4. 1-(5-phosphoribosyl)-5-[(5-phosphoribosylamino)methylideneamino)imidazole-4-carboxamide isomerase (PRMICI), EC 5.3.1.16
   1-(5-Phosphoribosyl)-5-[(5-phosphoribosylamino)methylideneamino]imidazole-4-carboxamide ⇌ 5-[(5-phospho-1-deoxyribulos-1-ylamino)methylideneamino]-1-(5-phosphoribosyl)imidazole-4-carboxamide  (cytosol)
   Genes: 754082.3.2359_6.peg
   MetaNetX MNXR4439

5. Imidazole-glycerol-3-phosphate synthase (IG3PS), EC 2.4.2.-
   L-glutamine + 5-[(5-phospho-1-deoxyribulos-1-ylamino)methylideneamino]-1-(5-phosphoribosyl)imidazole-4-carboxamide → 5-Amino-1-(5-Phospho-D-ribosyl)imidazole-4-carboxamide + D-erythro-1-(Imidazol-4-yl)glycerol 3-phosphate + L-glutamate + H+  (cytosol)
   Genes: 754082.3.2358_7.peg
   MetaNetX MNXR31741

6. imidazoleglycerol-phosphate dehydratase (IGPDH), EC 4.2.1.19
   D-erythro-1-(Imidazol-4-yl)glycerol 3-phosphate → H2O + 3-(Imidazol-4-yl)-2-oxopropyl phosphate  (cytosol)
   Genes: 754082.3.2357_11_8.peg
   MetaNetX MNXR3090

7. Histidinol-phosphate aminotransferase (EC 2.6.1.9) (HSTPTr)
   2-Oxoglutarate + L-Histidinol phosphate ⇌ L-glutamate + 3-(Imidazol-4-yl)-2-oxopropyl phosphate  (cytosol)
   Genes: 754082.3.2356_9.peg
   MetaNetX MNXR31722

8. histidinol-phosphatase (HISTP), EC 3.1.3.15
   H2O + L-Histidinol phosphate → L-Histidinol + phosphate  (cytosol)
   Genes: 754082.3.2357_11_8.peg
   MetaNetX MNXR2969

9. histidinol dehydrogenase (HISTD), EC 1.1.1.23
   H2O + L-Histidinol + 2 NAD+ → 3 H+ + L-histidine + 2 NADH  (cytosol)
   Genes: 754082.3.2355_15.peg
   MetaNetX MNXR2968

10. L-histidinol:NAD+ oxidoreductase (HISTDOX)
   L-Histidinol + NAD+ ⇌ H+ + L-Histidinal + NADH  (cytosol)
   Genes: ECSTEC7V_RS12135
   MetaNetX MNXR58251

11. L-histidinal:NAD+ oxidoreductase (HISTLOX)
   H2O + L-Histidinal + NAD+ → 2 H+ + L-histidine + NADH  (cytosol)
   Genes: ECSTEC7V_RS12135
   MetaNetX MNXR59227

12. iad[c] amidohydrolase (INHINDH), EC 3.5.1.4
   H2O + Indole-3-acetamide → indole-3-acetate + Ammonium  (cytosol)
   Genes: ECSTEC7V_RS01465
   MetaNetX MNXR81679

Genes: 754082.3.2354_1.peg, 754082.3.2355_15.peg, ECSTEC7V_RS12135, 754082.3.2357_11_8.peg, 754082.3.2356_9.peg, 754082.3.2358_7.peg, ECSTEC7V_RS01465, 754082.3.2361_5_4.peg, 754082.3.2359_6.peg